Central Metabolism in an organism or community that the file does not name
Subsystem of GCF_041226065.1 (pascalaldo/bigg_models_data), a genome-scale metabolic model of an organism or community that the file does not name. It holds 4 reactions and 4 genes.
The model file names no subsystems; reactions are grouped by the subsystem or pathway that their identifiers have in BiGG, VMH, KEGG or MetaCyc, so a group may be only a fragment of its pathway.

1. 1,3-propanediol dehydrogenase, EC 1.1.1.202
   3-Hydroxypropanal + H+ + Nicotinamide adenine dinucleotide - reduced <-> 1,3-Propanediol + Nicotinamide adenine dinucleotide  (cytosol)
   Genes: CLOINNGCF_041226065_03725
   Rhea 23188, 23189; KEGG R03119; MetaNetX MNXR94691

2. Fumarate reductase / succinate dehydrogenase (irreversible) (periplasmic, membrane potential dissipating)
   2 H+ [periplasm] + Menaquinone 8 [cytosol] + Succinate [cytosol] -> Fumarate [cytosol] + 2 H+ [cytosol] + Menaquinol 8 [cytosol]
   Genes: CLOINNGCF_041226065_01365
   MetaNetX MNXR99638

3. Inositol 2-dehydrogenase, EC 1.1.1.18
   Myo-Inositol + Nicotinamide adenine dinucleotide -> 2-Inosose + H+ + Nicotinamide adenine dinucleotide - reduced  (cytosol)
   Genes: CLOINNGCF_041226065_15955
   Rhea 16949, 16950; KEGG R01183; MetaNetX MNXR100842

4. Pyruvate,phosphate dikinase., EC 2.7.9.1
   ATP + Phosphate + Pyruvate -> AMP + H+ + Phosphoenolpyruvate + Diphosphate  (cytosol)
   Genes: CLOINNGCF_041226065_10880
   Rhea 10756, 10757; KEGG R00206; MetaNetX MNXR103107

Genes: CLOINNGCF_041226065_03725, CLOINNGCF_041226065_01365, CLOINNGCF_041226065_15955, CLOINNGCF_041226065_10880